Glutathione metabolism in Fusobacterium ulcerans (metagenomic species pangenome msp_0266)
Subsystem of Gut microbiome atlas model msp_0266, a genome-scale metabolic model of Fusobacterium ulcerans (metagenomic species pangenome msp_0266). It holds 17 reactions.
The model file names no subsystems; reactions are grouped by the subsystem or pathway that their identifiers have in BiGG, VMH, KEGG or MetaCyc, so a group may be only a fragment of its pathway.

reaction | equation | compartment | EC | gene rule | PMID
S-adenosylmethioninamine:cadaverine 3-aminopropyltransferase | S-Adenosylmethioninamine + Cadaverine -> H+ + 5-Methylthioadenosine + Aminopropylcadaverine | cytosol | 2.5.1.16 | - | -
glutathione:aminopropylcadaverine ligase (ADP-forming) | ATP + GSH + Aminopropylcadaverine -> ADP + Phosphate + H+ + Glutathionylaminopropylcadaverine | cytosol | 6.3.1.9 | - | -
glutathione:glutathionylaminopropylcadaverine amidase | H2O + Homotrypanothione <-> GSH + Glutathionylaminopropylcadaverine | cytosol | 3.5.1.- | - | -
Glutathione:hydrogen-peroxide oxidoreductase | H2O2 + 2 GSH -> 2 H2O + Oxidized glutathione | cytosol | 1.11.1.9 | - | -
glutathione:NADP+ oxidoreductase | NADPH + H+ + Oxidized glutathione -> NADP + 2 GSH | cytosol | 1.6.4.2, 1.8.1.7 | - | -
glutathione hydralase (periplasmic) | H2O + GSH <-> L-Glutamate + Cys-Gly | cytosol | 2.3.2.2, 3.4.11.4 | - | -
membrane alanyl aminopeptidase | H2O + Cys-Gly <-> Glycine + L-Cysteine | cytosol | 3.4.11.2, 3.4.11.1, 3.4.11.23, 3.4.13.3 | - | -
(5-Glutamyl)-peptide:amino-acid 5-glutamyltransferase | GSH + L-Amino acid <-> Cys-Gly + (5-L-Glutamyl)-L-amino acid | cytosol | 2.3.2.2 | - | -
gamma-L-Glutamyl-L-cysteinyl-glycine:spermidine ligase (ADP-forming) | ATP + GSH + Spermidine -> ADP + Phosphate + H+ + Glutathionylspermidine | cytosol | 6.3.1.8, 6.3.1.9 | - | -
gamma-L-Glutamyl-L-cysteinyl-glycine:spermidine amidase | H2O + Glutathionylspermidine <-> GSH + Spermidine | cytosol | 3.5.1.-, 3.5.1.78 | - | -
Glutathionylspermidine:glutathione ligase (ADP-forming) | ATP + GSH + Glutathionylspermidine -> ADP + Phosphate + H+ + TSH | cytosol | 6.3.1.9 | - | -
glutathione:glutathionylspermidine amidase | H2O + TSH <-> GSH + Glutathionylspermidine | cytosol | 3.5.1.- | - | -
glutathione:spermine ligase (ADP-forming) | ATP + GSH + Spermine -> ADP + Phosphate + H+ + Glutathionylspermine | cytosol | 6.3.1.9 | - | -
glutathione:glutathionylspermine ligase (ADP-forming) | ATP + GSH + Glutathionylspermine -> ADP + Phosphate + H+ + Bis(glutathionyl)spermine | cytosol | 6.3.1.9 | - | -
glutathione:glutathionylaminopropylcadaverine ligase (ADP-forming) | ATP + GSH + Glutathionylaminopropylcadaverine -> ADP + Phosphate + H+ + Homotrypanothione | cytosol | 6.3.1.9 | - | -
2'-deoxyribonucleoside-diphosphate:trypanothione-disulfide | TSH + Ribonucleoside diphosphate -> H2O + TSST + 2'-Deoxyribonucleoside diphosphate | cytosol | 1.17.4.1 | - | -
2'-deoxyribonucleoside-diphosphate:tryparedoxin-disulfide | H2O + 2'-Deoxyribonucleoside diphosphate + Tryparedoxin disulfide -> 2 H+ + Ribonucleoside diphosphate + Tryparedoxin | cytosol | 1.17.4.1 | - | -